Pyruvate metabolism in Pseudomonas aeruginosa PAO1
Subsystem of reference_database_1000 (csiro/PLUM), a genome-scale metabolic model of Pseudomonas aeruginosa PAO1. It holds 5 reactions and 3 genes.
The model file names no subsystems; reactions are grouped by the subsystem or pathway that their identifiers have in BiGG, VMH, KEGG or MetaCyc, so a group may be only a fragment of its pathway.

- Acetate + ATP + CoA → Acetyl-CoA + AMP + Diphosphate in the cytosol. acetyl-CoA synthetase (EC 6.2.1.1), encoded by PA2555 or acsB [PA4733] or acsA [PA0887].
- Acetyl-CoA + Phosphate → Acetyl phosphate + CoA in the cytosol. Phosphotransacetylase (EC 2.3.1.8), no gene assigned.
- Acetone + H+ + NADPH + O2 → Acetol cytosol + H2O + NADP+ in the cytosol. Acetone monooxygenase, no gene assigned.
- Formate + H+ → CO2 + H2 in the cytosol. Formate-hydrogen lyase, no gene assigned.
- DUMP C9H11N2O8P [mitochondrion] → dUMP [cytosol]. Transport reaction, no gene assigned.